Zea_mays_SEED_model (dengxiao01/model_contorl): phytyl diphosphate biosynthesis
Organism: Zea mays
3 reactions and 1 gene.
The model file names no subsystems; reactions are grouped by the subsystem or pathway that their identifiers have in BiGG, VMH, KEGG or MetaCyc, so a group may be only a fragment of its pathway.

1. dihydrogeranylgeranyl-diphosphate:NADP+ oxidoreductase, EC 1.3.1.-
   NADPH + H+ + Geranylgeranyl diphosphate -> NADP + Dihydrogeranylgeranyl diphosphate  (stroma_0)
   Genes: LOC100283007

2. tetrahydrogeranylgeranyl-diphosphate:NADP+ oxidoreductase, EC 1.3.1.-
   NADPH + H+ + Dihydrogeranylgeranyl diphosphate -> NADP + Tetrahydrogeranylgeranyl diphosphate  (stroma_0)
   Genes: LOC100283007

3. phytyl-diphosphate:NADP+ oxidoreductase, EC 1.3.1.-
   NADPH + H+ + Tetrahydrogeranylgeranyl diphosphate -> NADP + Phytyl diphosphate  (stroma_0)
   Genes: LOC100283007